bin5.fa_assembly.RAST.mdl (vicru93/Community-scale-metabolic-modelling-in-AD): Phenylalanine metabolism
Organism: an organism or community that the file does not name
3 reactions and 11 genes.
The model file names no subsystems; reactions are grouped by the subsystem or pathway that their identifiers have in BiGG, VMH, KEGG or MetaCyc, so a group may be only a fragment of its pathway.

reaction | equation | compartment | EC | gene rule | PMID
rxn00171_c0: acetaldehyde:NAD+ oxidoreductase (CoA-acetylating) | NAD + CoA + Acetaldehyde ⇌ NADH + Acetyl-CoA + H+ | cytosol | 1.2.1.10 | bin5.fa_assembly.RAST.CDS.404 and bin5.fa_assembly.RAST.CDS.404_mRNA | -
rxn04750_c0: (S)-3-hydroxyacyl-CoA:NAD+ oxidoreductase | NAD + 4 H+ + (3S)-3-Hydroxyadipyl-CoA ⇌ NADH + 3-Oxoadipyl-CoA | cytosol | 1.1.1.35, 1.1.1.157 | bin5.fa_assembly.RAST.CDS.539 and bin5.fa_assembly.RAST.CDS.538 and bin5.fa_assembly.RAST.CDS.400 and bin5.fa_assembly.RAST.CDS.1032 | -
rxn00493_c0: L-Phenylalanine:2-oxoglutarate aminotransferase | 2-Oxoglutarate + L-Phenylalanine ⇌ L-Glutamate + Phenylpyruvate | cytosol | 2.6.1.5, 2.6.1.57, 2.6.1.1, 2.6.1.9, 2.6.1.58 | bin5.fa_assembly.RAST.CDS.1627 or (bin5.fa_assembly.RAST.CDS.1055 and bin5.fa_assembly.RAST.CDS.1055_mRNA) or (bin5.fa_assembly.RAST.CDS.1976_mRNA and bin5.fa_assembly.RAST.CDS.1976) | -